Carbon fixation in photosynthetic organisms in an organism or community that the file does not name
Subsystem of allOutput (diCenzo-GC/S_meliloti_pSymA_swapping), a genome-scale metabolic model of an organism or community that the file does not name. It holds 5 reactions and 13 genes.
The model file names no subsystems; reactions are grouped by the subsystem or pathway that their identifiers have in BiGG, VMH, KEGG or MetaCyc, so a group may be only a fragment of its pathway.

1. D-Fructose-6-phosphate D-erythrose-4-phosphate-lyase (rxn00548_c0), EC 4.1.2.22
   H+ + Phosphate + D-fructose-6-phosphate -> H2O + D-Erythrose4-phosphate + Acetylphosphate  (cytosol)
   Genes: (Annotated_BL225C.CDS.10348) or (Annotated_BL225C.CDS.11287)

2. D-Fructose 6-phosphate:D-glyceraldehyde-3-phosphate glycolaldehyde (rxn00785_c0), EC 2.2.1.1
   D-fructose-6-phosphate + Glyceraldehyde3-phosphate <-> D-Erythrose4-phosphate + D-Xylulose5-phosphate  (cytosol)
   Genes: (Annotated_BL225C.CDS.9727 or Annotated_BL225C.CDS.13179 or Annotated_BL225C.CDS.9530) or Annotated_BL225C.CDS.8584 or Annotated_BL225C.CDS.8585

3. Sedoheptulose 1,7-bisphosphate D-glyceraldehyde-3-phosphate-lyase (rxn01334_c0), EC 4.1.2.-, 4.1.2.13
   Sedoheptulose 1,7-bisphosphate <-> Glycerone-phosphate + D-Erythrose4-phosphate  (cytosol)
   Genes: (Annotated_BL225C.CDS.12532 or Annotated_BL225C.CDS.13180) or Annotated_BL225C.CDS.9731

4. ATP:D-ribulose-5-phosphate 1-phosphotransferase (rxn01111_c0), EC 2.7.1.19
   ATP + D-Ribulose5-phosphate <-> ADP + D-Ribulose 1,5-bisphosphate  (cytosol)
   Genes: Annotated_BL225C.CDS.13178

5. D-Ribulose 1,5-bisphosphate carboxy-lyase (dimerizing) (rxn00018_c0), EC 4.1.1.39
   H2O + CO2 + D-Ribulose 1,5-bisphosphate <-> 2 H+ + 2 3-Phosphoglycerate  (cytosol)
   Genes: Annotated_BL225C.CDS.13182 or Annotated_BL225C.CDS.13181